AUG15_reduced_model_CF_ZeLa_P2_Bio148 (LewisLabUCSD/iCHO3K): HEPARAN SULFATE DEGRADATION
Organism: an organism or community that the file does not name
27 reactions and 8 genes.

1. heparan sulfate proteoglycan protease, lysosome (endosome) (HSPASEly)
   h2o + heparan sulfate proteoglycan -> protein-linked serine residue (glycosaminoglycan attachment site) + heparan sulfate, free chain  (lysosome)

2. N-acetylglucosamine-6-sulfatase, lysosomal (S6TASE1ly)
   h2o + heparan sulfate, free chain <-> H+ + sulfate + heparan sulfate, degradation product 1  (lysosome)
   Genes: Gns

3. heparan-N-sulfatase, lysosomal (HS1ly)
   h2o + heparan sulfate, degradation product 1 -> H+ + sulfate + heparan sulfate, degradation product 2  (lysosome)
   Genes: Sgsh

4. heparan-glucosaminide N-acetyltransferase, lysosomal (HSAT1ly)
   acetyl-coa [cytosol] + heparan sulfate, degradation product 2 [lysosome] -> CoA [cytosol] + H+ [lysosome] + heparan sulfate, degradation product 3 [lysosome]
   Genes: Hgsnat

5. alpha-N-acetylglucosaminidase, lysosomal (GLCNACASE1ly)
   h2o + heparan sulfate, degradation product 3 -> n-acetyl-d-glucosamine + heparan sulfate, degradation product 4  (lysosome)
   Genes: Naglu

6. alpha-L-iduronidase, lysosomal (IDOAASE1ly)
   h2o + heparan sulfate, degradation product 4 -> l-iduronate + heparan sulfate, degradation product 5  (lysosome)
   Genes: Idua

7. N-acetylglucosamine-6-sulfatase, lysosomal (S6TASE2ly)
   h2o + heparan sulfate, degradation product 5 <-> H+ + sulfate + heparan sulfate, degradation product 6  (lysosome)
   Genes: Gns

8. heparan-N-sulfatase, lysosomal (HS2ly)
   h2o + heparan sulfate, degradation product 6 -> H+ + sulfate + heparan sulfate, degradation product 7  (lysosome)
   Genes: Sgsh

9. heparan-glucosaminide N-acetyltransferase, lysosomal (HSAT2ly)
   acetyl-coa [cytosol] + heparan sulfate, degradation product 7 [lysosome] -> CoA [cytosol] + H+ [lysosome] + heparan sulfate, degradation product 8 [lysosome]
   Genes: Hgsnat

10. alpha-N-acetylglucosaminidase, lysosomal (GLCNACASE2ly)
   h2o + heparan sulfate, degradation product 8 -> n-acetyl-d-glucosamine + heparan sulfate, degradation product 9  (lysosome)
   Genes: Naglu

11. beta-glucuronidase, lysosomal (GLCAASE1ly)
   h2o + heparan sulfate, degradation product 9 -> d-glucuronate + heparan sulfate, degradation product 10  (lysosome)
   Genes: Hpse or Gusb

12. N-acetylglucosamine-3-sulfatase, lysosomal (S3TASE1ly)
   h2o + heparan sulfate, degradation product 10 <-> H+ + sulfate + heparan sulfate, degradation product 11  (lysosome)

13. N-acetylglucosamine-6-sulfatase, lysosomal (S6TASE3ly)
   h2o + heparan sulfate, degradation product 11 <-> H+ + sulfate + heparan sulfate, degradation product 12  (lysosome)
   Genes: Gns

14. heparan-N-sulfatase, lysosomal (HS3ly)
   h2o + heparan sulfate, degradation product 12 -> H+ + sulfate + heparan sulfate, degradation product 13  (lysosome)
   Genes: Sgsh

15. heparan-glucosaminide N-acetyltransferase, lysosomal (HSAT3ly)
   acetyl-coa [cytosol] + heparan sulfate, degradation product 13 [lysosome] -> CoA [cytosol] + H+ [lysosome] + heparan sulfate, degradation product 14 [lysosome]
   Genes: Hgsnat

16. alpha-N-acetylglucosaminidase, lysosomal (GLCNACASE3ly)
   h2o + heparan sulfate, degradation product 14 -> n-acetyl-d-glucosamine + heparan sulfate, degradation product 15  (lysosome)
   Genes: Naglu

17. iduronate-2-sulfatase, lysosomal (S2TASE1ly)
   h2o + heparan sulfate, degradation product 15 -> H+ + sulfate + heparan sulfate, degradation product 16  (lysosome)
   Genes: Ids

18. alpha-L-iduronidase, lysosomal (IDOAASE2ly)
   h2o + heparan sulfate, degradation product 16 -> l-iduronate + heparan sulfate, degradation product 17  (lysosome)
   Genes: Idua

19. N-acetylglucosamine-3-sulfatase, lysosomal (S3TASE2ly)
   h2o + heparan sulfate, degradation product 17 <-> H+ + sulfate + heparan sulfate, degradation product 18  (lysosome)

20. heparan-N-sulfatase, lysosomal (HS4ly)
   h2o + heparan sulfate, degradation product 18 -> H+ + sulfate + heparan sulfate, degradation product 19  (lysosome)
   Genes: Sgsh

21. heparan-glucosaminide N-acetyltransferase, lysosomal (HSAT4ly)
   acetyl-coa [cytosol] + heparan sulfate, degradation product 19 [lysosome] -> CoA [cytosol] + H+ [lysosome] + heparan sulfate, degradation product 20 [lysosome]
   Genes: Hgsnat

22. alpha-N-acetylglucosaminidase, lysosomal (GLCNACASE4ly)
   h2o + heparan sulfate, degradation product 20 -> n-acetyl-d-glucosamine + heparan sulfate, degradation product 21  (lysosome)
   Genes: Naglu

23. iduronate-2-sulfatase, lysosomal (S2TASE2ly)
   h2o + heparan sulfate, degradation product 21 -> H+ + sulfate + heparan sulfate, degradation product 22  (lysosome)
   Genes: Ids

24. alpha-L-iduronidase, lysosomal (IDOAASE3ly)
   h2o + heparan sulfate, degradation product 22 -> l-iduronate + heparan sulfate, degradation product 23  (lysosome)
   Genes: Idua

25. N-acetylglucosamine-3-sulfatase, lysosomal (S3TASE3ly)
   h2o + heparan sulfate, degradation product 23 <-> H+ + sulfate + heparan sulfate, degradation product 24  (lysosome)

26. alpha-N-acetylglucosaminidase, lysosomal (GLCNACASE5ly)
   h2o + heparan sulfate, degradation product 24 -> n-acetyl-d-glucosamine + heparan sulfate, degradation product 25  (lysosome)
   Genes: Naglu

27. degradation of proteoglycan linkage region, lysosomal (LINKDEG1ly)
   3 h2o + heparan sulfate, degradation product 25 -> 2 d-galactose + d-glucuronate + aldehydo-d-xylose  (lysosome)